KBase model GCF_000024865.1: Galactose metabolism
Organism: Streptosporangium roseum DSM 43021
10 reactions and 12 genes.
The model file names no subsystems; reactions are grouped by the subsystem or pathway that their identifiers have in BiGG, VMH, KEGG or MetaCyc, so a group may be only a fragment of its pathway.

1. ATP:D-tagatose-6-phosphate 1-phosphotransferase (rxn02314_c0), EC 2.7.1.11, 2.7.1.144, 2.7.1.56
   ATP + D-Tagatose 6-phosphate ⇌ ADP + H+ + D-Tagatose 1,6-biphosphate  (cytosol)
   Genes: SROS_RS13335

2. D-tagatose 1,6-bisphosphate D-glyceraldehyde-3-phosphate-lyase (glycerone-phosphate-forming) (rxn00787_c0), EC 4.1.2.40
   D-Tagatose 1,6-biphosphate ⇌ Glycerone-phosphate + Glyceraldehyde3-phosphate  (cytosol)
   Genes: SROS_RS05570

3. UDPglucose 4-epimerase (rxn00214_c0), EC 5.1.3.2
   UDP-glucose ⇌ UDP-galactose  (cytosol)
   Genes: SROS_RS07205 and SROS_RS03130 and SROS_RS40155 and SROS_RS31415 and SROS_RS06055 and SROS_RS03020

4. UTP:alpha-D-galactose-1-phosphate uridylyltransferase (rxn00355_c0), EC 2.7.7.10
   UTP + D-Galactose 1-phosphate ⇌ PPi + UDP-galactose  (cytosol)
   Genes: SROS_RS35250

5. a-galactosidase (stachyose) (rxn02596_c0), EC 3.2.1.22
   H2O + Stachyose → Galactose + Melitose  (cytosol)
   Genes: SROS_RS31820

6. melibiose galactohydrolase (rxn00817_c0), EC 3.2.1.22
   H2O + Melibiose ⇌ D-Glucose + Galactose  (cytosol)
   Genes: SROS_RS31820

7. ATP:D-galactose 1-phosphotransferase (rxn00808_c0), EC 2.7.1.6
   ATP + Galactose ⇌ ADP + H+ + D-Galactose 1-phosphate  (cytosol)
   Genes: SROS_RS11560

8. Raffinose galactohydrolase (rxn00818_c0), EC 3.2.1.22
   H2O + Melitose → Sucrose + Galactose  (cytosol)
   Genes: SROS_RS31820

9. Raffinose fructohydrolase (rxn01737_c0), EC 3.2.1.26
   H2O + Melitose → D-Fructose + Melibiose  (cytosol)
   Genes: SROS_RS11595

10. rxn03838 (rxn03838_c0), EC 3.2.1.22
   H2O + Manninotriose → Galactose + Melibiose  (cytosol)
   Genes: SROS_RS31820

Genes: SROS_RS13335, SROS_RS07205, SROS_RS03130, SROS_RS40155, SROS_RS31415, SROS_RS06055, SROS_RS03020, SROS_RS05570, SROS_RS31820, SROS_RS35250, SROS_RS11595, SROS_RS11560